# Bacterial chemotaxis - Burkholderia cenocepacia HI2424
KEGG pathway bch02030
Organism: Burkholderia cenocepacia HI2424 (Prokaryotes > Bacteria > Betaproteobacteria > Burkholderia)
The steps and any description are KEGG's general ones. This genome's genes are matched to them by orthology.
Class: Cellular Processes > Cell motility

Interactions and regulation (reference wiring, genes placed by orthology):
Key: -> activation, -| inhibition, => induced expression, =| repressed expression, --- binding, -+- dissociation, ..> indirect effect, -/- lost interaction, ... state change.
Bcen2424_0256 [cheA]/Bcen2424_4068 [cheA] -> Bcen2424_4072 [cheY]/Bcen2424_0255 [cheY]/Bcen2424_0262 [cheY]; Bcen2424_0261 [cheB] (phosphorylation)
Bcen2424_0261 [cheB] -> Bcen2424_6698 [mcp] group (Bcen2424_6698 [mcp], Bcen2424_6681 [mcp], Bcen2424_4296 [mcp], Bcen2424_1445 [mcp], Bcen2424_3736 [mcp], Bcen2424_4375 [mcp], Bcen2424_2834 [mcp], Bcen2424_5132 [mcp], Bcen2424_4823 [mcp], Bcen2424_6699 [mcp], Bcen2424_4440 [mcp], Bcen2424_0258 [tsr], Bcen2424_5500 [tsr], Bcen2424_4665 [tsr], Bcen2424_1611 [tsr], Bcen2424_6050 [tsr]); Bcen2424_5364 [aer]/Bcen2424_5363 [aer] (demethylation, inhibition)
Bcen2424_5364 [aer]/Bcen2424_5363 [aer] -> the complex of Bcen2424_0257 [cheW] + Bcen2424_0256 [cheA]/Bcen2424_4068 [cheA]
Bcen2424_6698 [mcp] group -> the complex of Bcen2424_0257 [cheW] + Bcen2424_0256 [cheA]/Bcen2424_4068 [cheA]
Bcen2424_4072 [cheY]/Bcen2424_0255 [cheY]/Bcen2424_0262 [cheY] ..> the complex of Bcen2424_0039 [fliN] + Bcen2424_0040 [fliM] + Bcen2424_3065 [fliG]
Bcen2424_4072 [cheY]/Bcen2424_0255 [cheY]/Bcen2424_0262 [cheY] -+- Bcen2424_5685 [cheC]
Bcen2424_5685 [cheC] --- Bcen2424_0260 [cheD]
Bcen2424_0260 [cheD] -> Bcen2424_6698 [mcp] group; Bcen2424_5364 [aer]/Bcen2424_5363 [aer]
the complex of Bcen2424_0039 [fliN] + Bcen2424_0040 [fliM] + Bcen2424_3065 [fliG] ..> the complex of Bcen2424_0253 [motA]/Bcen2424_3734 [motA] + Bcen2424_0254 [motB]/Bcen2424_3735 [motB]
Bcen2424_0259 [cheR] -> Bcen2424_6698 [mcp] group; Bcen2424_5364 [aer]/Bcen2424_5363 [aer] (methylation, inhibition)
Bcen2424_0263 [cheZ] -| Bcen2424_4072 [cheY]/Bcen2424_0255 [cheY]/Bcen2424_0262 [cheY] (dephosphorylation)
Bcen2424_0039 [fliN] -| Bcen2424_4072 [cheY]/Bcen2424_0255 [cheY]/Bcen2424_0262 [cheY] (dephosphorylation)
D-Ribose -> Bcen2424_5037 [rbsB] group (Bcen2424_5037 [rbsB], Bcen2424_6707 [rbsB], Bcen2424_1541 [rbsB], Bcen2424_1606 [rbsB], Bcen2424_4820 [rbsB])
Dipeptide -> Bcen2424_3045 [dppA]/Bcen2424_2923 [dppA]/Bcen2424_4016 [dppA]
Serine -> Bcen2424_0258 [tsr] group (Bcen2424_0258 [tsr], Bcen2424_5500 [tsr], Bcen2424_4665 [tsr], Bcen2424_1611 [tsr], Bcen2424_6050 [tsr])
Bcen2424_0258 [tsr] group -> the complex of Bcen2424_0257 [cheW] + Bcen2424_0256 [cheA]/Bcen2424_4068 [cheA]

Genes:
Bcen2424_6698: methyl-accepting chemotaxis sensory transducer [K03406]
Bcen2424_6681: methyl-accepting chemotaxis sensory transducer [K03406]
Bcen2424_4296: methyl-accepting chemotaxis sensory transducer [K03406]
Bcen2424_1445: methyl-accepting chemotaxis sensory transducer [K03406]
Bcen2424_3736: methyl-accepting chemotaxis sensory transducer [K03406]
Bcen2424_4375: methyl-accepting chemotaxis sensory transducer [K03406]
Bcen2424_2834: methyl-accepting chemotaxis sensory transducer [K03406]
Bcen2424_5132: methyl-accepting chemotaxis sensory transducer [K03406]
Bcen2424_4823: methyl-accepting chemotaxis sensory transducer [K03406]
Bcen2424_6699: methyl-accepting chemotaxis sensory transducer [K03406]
Bcen2424_4440: methyl-accepting chemotaxis sensory transducer [K03406]
Bcen2424_0258: methyl-accepting chemotaxis sensory transducer [K05874]
Bcen2424_5500: methyl-accepting chemotaxis sensory transducer [K05874]
Bcen2424_4665: methyl-accepting chemotaxis sensory transducer [K05874]
Bcen2424_1611: methyl-accepting chemotaxis sensory transducer [K05874]
Bcen2424_6050: methyl-accepting chemotaxis sensory transducer [K05874]
Bcen2424_5364: methyl-accepting chemotaxis sensory transducer with Pas/Pac sensor [K03776]
Bcen2424_5363: methyl-accepting chemotaxis sensory transducer with Pas/Pac sensor [K03776]
Bcen2424_5037: monosaccharide ABC transporter substrate-binding protein, CUT2 family [K10439]
Bcen2424_6707: monosaccharide ABC transporter substrate-binding protein, CUT2 family [K10439]
Bcen2424_1541: monosaccharide ABC transporter substrate-binding protein, CUT2 family [K10439]
Bcen2424_1606: monosaccharide ABC transporter substrate-binding protein, CUT2 family [K10439]
Bcen2424_4820: monosaccharide ABC transporter substrate-binding protein, CUT2 family [K10439]
Bcen2424_3045: extracellular solute-binding protein, family 5 [K12368]
Bcen2424_2923: extracellular solute-binding protein, family 5 [K12368]
Bcen2424_4016: extracellular solute-binding protein, family 5 [K12368]
Bcen2424_0256: CheA signal transduction histidine kinases [K03407; EC 2.7.13.3]
Bcen2424_4068: putative CheA signal transduction histidine kinase [K03407; EC 2.7.13.3]
Bcen2424_0257: CheW protein [K03408]
Bcen2424_4072: response regulator receiver protein [K03413]
Bcen2424_0255: response regulator receiver protein [K03413]
Bcen2424_0262: response regulator receiver protein [K03413]
Bcen2424_5685: CheC, inhibitor of MCP methylation [K03410]
Bcen2424_0263: chemotaxis phosphatase, CheZ [K03414]
Bcen2424_0261: response regulator receiver modulated CheB methylesterase [K03412; EC 3.1.1.61, 3.5.1.44]
Bcen2424_0260: CheD [K03411; EC 3.5.1.44]
Bcen2424_0259: MCP methyltransferase, CheR-type [K00575; EC 2.1.1.80]
Bcen2424_3065: flagellar motor switch protein FliG [K02410]
Bcen2424_0040: flagellar motor switch protein FliM [K02416]
Bcen2424_0039: flagellar motor switch protein FliN [K02417]
Bcen2424_0253: flagellar motor component-like protein [K02556]
Bcen2424_3734: MotA/TolQ/ExbB proton channel [K02556]
Bcen2424_0254: OmpA/MotB domain protein [K02557]
Bcen2424_3735: OmpA/MotB domain protein [K02557]
